HealthyGEM (ssbio/Alveolar-Macrophage): Arachidonic acid metabolism
Organism: Homo sapiens
112 reactions and 84 genes.

1. MAR00931, EC 1.14.14.1
   arachidonate + H+ + NADPH + O2 -> 7-HETE + H2O + NADP+  (cytosol)
   Genes: CYP3A43 or CYP2D6 or CYP3A5 or CYP2C18 or CYP2E1 or CYP2J2 or CYP19A1 or CYP1B1 or CYP2C9 or CYP2C8 or CYP1A1 or CYP1A2 or CYP4B1 or CYP2U1 or CYP3A4 or CYP3A7 or CYP2C19 or CYP4F11 or CYP4F12 or CYP4F8 or CYP2B6 or CYP2F1 or CYP2A13 or CYP2A7 or CYP2A6

2. MAR00932, EC 1.14.14.1
   arachidonate + H+ + NADPH + O2 -> 8-HETE + H2O + NADP+  (cytosol)
   Genes: CYP3A43 or CYP2D6 or CYP3A5 or CYP2C18 or CYP2E1 or CYP2J2 or CYP19A1 or CYP1B1 or CYP2C9 or CYP2C8 or CYP1A1 or CYP1A2 or CYP4B1 or CYP2U1 or CYP3A4 or CYP3A7 or CYP2C19 or CYP4F11 or CYP4F12 or CYP4F8 or CYP2B6 or CYP2F1 or CYP2A13 or CYP2A7 or CYP2A6

3. MAR00933, EC 1.14.14.1
   arachidonate + H+ + NADPH + O2 -> 9-HETE + H2O + NADP+  (cytosol)
   Genes: CYP3A43 or CYP2D6 or CYP3A5 or CYP2C18 or CYP2E1 or CYP2J2 or CYP19A1 or CYP1B1 or CYP2C9 or CYP2C8 or CYP1A1 or CYP1A2 or CYP4B1 or CYP2U1 or CYP3A4 or CYP3A7 or CYP2C19 or CYP4F11 or CYP4F12 or CYP4F8 or CYP2B6 or CYP2F1 or CYP2A13 or CYP2A7 or CYP2A6

4. MAR00934, EC 1.14.14.1, 1.14.15.3
   arachidonate + H+ + NADPH + O2 -> 10-HETE + H2O + NADP+  (cytosol)
   Genes: CYP3A43 or CYP2D6 or CYP3A5 or CYP2C18 or CYP2E1 or CYP2J2 or CYP19A1 or CYP1B1 or CYP2C9 or CYP2C8 or CYP1A1 or CYP1A2 or CYP4B1 or CYP2U1 or CYP3A4 or CYP3A7 or CYP2C19 or CYP4F11 or CYP4F12 or CYP4F8 or CYP4A11 or CYP2B6 or CYP2F1 or CYP2A13 or CYP2A7 or CYP2A6

5. MAR00935, EC 1.14.14.1
   arachidonate + H+ + NADPH + O2 -> 11-HETE + H2O + NADP+  (cytosol)
   Genes: CYP3A43 or CYP2D6 or CYP3A5 or CYP2C18 or CYP2E1 or CYP2J2 or CYP19A1 or CYP1B1 or CYP2C9 or CYP2C8 or CYP1A1 or CYP1A2 or CYP4B1 or CYP2U1 or CYP3A4 or CYP3A7 or CYP2C19 or CYP4F11 or CYP4F12 or CYP4F8 or CYP2B6 or CYP2F1 or CYP2A13 or CYP2A7 or CYP2A6

6. MAR00936, EC 1.14.14.1
   arachidonate + H+ + NADPH + O2 -> 13-HETE + H2O + NADP+  (cytosol)
   Genes: CYP3A43 or CYP2D6 or CYP3A5 or CYP2C18 or CYP2E1 or CYP2J2 or CYP19A1 or CYP1B1 or CYP2C9 or CYP2C8 or CYP1A1 or CYP1A2 or CYP4B1 or CYP2U1 or CYP3A4 or CYP3A7 or CYP2C19 or CYP4F11 or CYP4F12 or CYP4F8 or CYP2B6 or CYP2F1 or CYP2A13 or CYP2A7 or CYP2A6

7. MAR00937, EC 1.14.14.1
   arachidonate + H+ + NADPH + O2 -> 16(R)-HETE + H2O + NADP+  (cytosol)
   Genes: CYP3A43 or CYP2D6 or CYP3A5 or CYP2C18 or CYP2E1 or CYP2J2 or CYP19A1 or CYP1B1 or CYP2C9 or CYP2C8 or CYP1A1 or CYP1A2 or CYP4B1 or CYP2U1 or CYP3A4 or CYP3A7 or CYP2C19 or CYP4F11 or CYP4F12 or CYP4F8 or CYP2B6 or CYP2F1 or CYP2A13 or CYP2A7 or CYP2A6

8. MAR00938, EC 1.14.14.1
   arachidonate + H+ + NADPH + O2 -> 17-HETE + H2O + NADP+  (cytosol)
   Genes: CYP3A43 or CYP2D6 or CYP3A5 or CYP2C18 or CYP2E1 or CYP2J2 or CYP19A1 or CYP1B1 or CYP2C9 or CYP2C8 or CYP1A1 or CYP1A2 or CYP4B1 or CYP2U1 or CYP3A4 or CYP3A7 or CYP2C19 or CYP4F11 or CYP4F12 or CYP4F8 or CYP2B6 or CYP2F1 or CYP2A13 or CYP2A7 or CYP2A6

9. MAR00939, EC 1.14.14.1
   arachidonate + H+ + NADPH + O2 -> 18-HETE + H2O + NADP+  (cytosol)
   Genes: CYP3A43 or CYP2D6 or CYP3A5 or CYP2C18 or CYP2E1 or CYP2J2 or CYP19A1 or CYP1B1 or CYP2C9 or CYP2C8 or CYP1A1 or CYP1A2 or CYP4B1 or CYP2U1 or CYP3A4 or CYP3A7 or CYP2C19 or CYP4F11 or CYP4F12 or CYP4F8 or CYP2B6 or CYP2F1 or CYP2A13 or CYP2A7 or CYP2A6

10. MAR00940, EC 1.14.14.1
   arachidonate + H+ + NADPH + O2 -> 19(S)-HETE + H2O + NADP+  (cytosol)
   Genes: CYP3A43 or CYP2D6 or CYP3A5 or CYP2C18 or CYP2E1 or CYP2J2 or CYP19A1 or CYP1B1 or CYP2C9 or CYP2C8 or CYP1A1 or CYP1A2 or CYP4B1 or CYP2U1 or CYP3A4 or CYP3A7 or CYP2C19 or CYP4F11 or CYP4F12 or CYP4F8 or CYP2B6 or CYP2F1 or CYP2A13 or CYP2A7 or CYP2A6

11. MAR00942, EC 1.14.14.1
   arachidonate + H+ + NADPH + O2 -> 5,6-EET + H2O + NADP+  (cytosol)
   Genes: CYP3A43 or CYP2D6 or CYP3A5 or CYP2C18 or CYP2E1 or CYP2J2 or CYP19A1 or CYP1B1 or CYP2C9 or CYP2C8 or CYP1A1 or CYP1A2 or CYP4B1 or CYP2U1 or CYP3A4 or CYP3A7 or CYP2C19 or CYP4F11 or CYP4F12 or CYP4F8 or CYP2B6 or CYP2F1 or CYP2A13 or CYP2A7 or CYP2A6

12. 5,6-EET hydrolase (MAR00945), EC 3.3.2.9, 3.3.2.10
   5,6-EET + H2O -> 5,6-DHET  (cytosol)
   Genes: EPHX2 or EPHX1

13. MAR00943, EC 1.14.14.1
   arachidonate + FADH2 + O2 -> 5,6-EET + FAD + H2O  (cytosol)
   Genes: CYP3A43 or CYP2D6 or CYP3A5 or CYP2C18 or CYP2E1 or CYP2J2 or CYP19A1 or CYP1B1 or CYP2C9 or CYP2C8 or CYP1A1 or CYP1A2 or CYP4B1 or CYP2U1 or CYP3A4 or CYP3A7 or CYP2C19 or CYP4F11 or CYP4F12 or CYP4F8 or CYP2B6 or CYP2F1 or CYP2A13 or CYP2A7 or CYP2A6
   Evidence: PMID 8651708

14. MAR00944, EC 1.14.14.1
   arachidonate + FADH2 + O2 -> 5,6-EET + FAD + H2O  (endoplasmic reticulum)
   Genes: CYP3A43 or CYP2D6 or CYP3A5 or CYP2C18 or CYP2E1 or CYP2J2 or CYP19A1 or CYP1B1 or CYP2C9 or CYP2C8 or CYP1A1 or CYP1A2 or CYP4B1 or CYP2U1 or CYP3A4 or CYP3A7 or CYP2C19 or CYP4F11 or CYP4F12 or CYP4F8 or CYP2B6 or CYP2F1 or CYP2A13 or CYP2A7 or CYP2A6
   Evidence: PMID 8651708

15. MAR00946, EC 1.14.14.1
   arachidonate + H+ + NADPH + O2 -> 8,9-EET + H2O + NADP+  (cytosol)
   Genes: CYP3A43 or CYP2D6 or CYP3A5 or CYP2C18 or CYP2E1 or CYP2J2 or CYP19A1 or CYP1B1 or CYP2C9 or CYP2C8 or CYP1A1 or CYP1A2 or CYP4B1 or CYP2U1 or CYP3A4 or CYP3A7 or CYP2C19 or CYP4F11 or CYP4F12 or CYP4F8 or CYP2B6 or CYP2F1 or CYP2A13 or CYP2A7 or CYP2A6

16. 8,9-EET hydrolase (MAR00949), EC 3.3.2.9, 3.3.2.10
   8,9-EET + H2O -> 8,9-DHET  (cytosol)
   Genes: EPHX2 or EPHX1

17. MAR00947, EC 1.14.14.1
   arachidonate + FADH2 + O2 -> 8,9-EET + FAD + H2O  (cytosol)
   Genes: CYP3A43 or CYP2D6 or CYP3A5 or CYP2C18 or CYP2E1 or CYP2J2 or CYP19A1 or CYP1B1 or CYP2C9 or CYP2C8 or CYP1A1 or CYP1A2 or CYP4B1 or CYP2U1 or CYP3A4 or CYP3A7 or CYP2C19 or CYP4F11 or CYP4F12 or CYP4F8 or CYP2B6 or CYP2F1 or CYP2A13 or CYP2A7 or CYP2A6
   Evidence: PMID 8651708

18. MAR00948, EC 1.14.14.1
   arachidonate + FADH2 + O2 -> 8,9-EET + FAD + H2O  (endoplasmic reticulum)
   Genes: CYP3A43 or CYP2D6 or CYP3A5 or CYP2C18 or CYP2E1 or CYP2J2 or CYP19A1 or CYP1B1 or CYP2C9 or CYP2C8 or CYP1A1 or CYP1A2 or CYP4B1 or CYP2U1 or CYP3A4 or CYP3A7 or CYP2C19 or CYP4F11 or CYP4F12 or CYP4F8 or CYP2B6 or CYP2F1 or CYP2A13 or CYP2A7 or CYP2A6
   Evidence: PMID 8651708

19. MAR00950, EC 1.14.14.1
   arachidonate + H+ + NADPH + O2 -> 11,12-EET + H2O + NADP+  (cytosol)
   Genes: CYP3A43 or CYP2D6 or CYP3A5 or CYP2C18 or CYP2E1 or CYP2J2 or CYP19A1 or CYP1B1 or CYP2C9 or CYP2C8 or CYP1A1 or CYP1A2 or CYP4B1 or CYP2U1 or CYP3A4 or CYP3A7 or CYP2C19 or CYP4F11 or CYP4F12 or CYP4F8 or CYP2B6 or CYP2F1 or CYP2A13 or CYP2A7 or CYP2A6

20. 11,12-EET hydrolase (MAR00953), EC 3.3.2.9, 3.3.2.10
   11,12-EET + H2O -> 11,12-DHET  (cytosol)
   Genes: EPHX2 or EPHX1

21. MAR01065, EC 1.1.1.35, 1.3.3.6, 2.3.1.154, 2.3.1.16, 3.1.2.2, 4.2.1.17, 5.1.99.4, 6.2.1.-
   11,12-EET + ATP + CoA + 2 H2O + NAD+ + O2 -> 9,10-epoxy-(6Z,12Z)-octadecadienoic acid + acetyl-CoA + AMP + H2O2 + NADH + PPi  (cytosol)
   Genes: ACAA1 or HSD17B10 or HADHA or ACOX3 or ACOT7 or ACOT8 or ACOT2 or ECHS1 or HSD17B4 or BAAT or HADHB or HADH or SLC27A2 or SLC27A3 or ACOX1 or ACSF2 or ACAA2 or AMACR

22. MAR01066, EC 1.1.1.35, 1.3.3.6, 2.3.1.154, 2.3.1.16, 3.1.2.2, 4.2.1.17, 5.1.99.4, 6.2.1.-
   9,10-epoxy-(6Z,12Z)-octadecadienoic acid + ATP + CoA + 2 H2O + NAD+ + O2 -> 7,8-epoxy-(4Z,10Z)-hexadecadienoic acid + acetyl-CoA + AMP + 2 H+ + H2O2 + NADH + PPi  (cytosol)
   Genes: ACAA1 or HSD17B10 or HADHA or ACOX3 or ACOT7 or ACOT8 or ACOT2 or ECHS1 or HSD17B4 or BAAT or HADHB or HADH or SLC27A2 or SLC27A3 or ACOX1 or ACSF2 or ACAA2 or AMACR

23. MAR01067, EC 1.1.1.35, 1.3.3.6, 2.3.1.154, 2.3.1.16, 3.1.2.2, 4.2.1.17, 5.1.99.4, 6.2.1.-
   7,8-epoxy-(4Z,10Z)-hexadecadienoic acid + ATP + CoA + 2 H2O + NAD+ + O2 -> 5,6-epoxy-(8Z)-tetradecenoic acid + acetyl-CoA + AMP + H2O2 + NADH + PPi  (cytosol)
   Genes: ACAA1 or HSD17B10 or HADHA or ACOX3 or ACOT7 or ACOT8 or ACOT2 or ECHS1 or HSD17B4 or BAAT or HADHB or HADH or SLC27A2 or SLC27A3 or ACOX1 or ACSF2 or ACAA2 or AMACR

24. MAR00951, EC 1.14.14.1
   arachidonate + FADH2 + O2 -> 11,12-EET + FAD + H2O  (cytosol)
   Genes: CYP3A43 or CYP2D6 or CYP3A5 or CYP2C18 or CYP2E1 or CYP2J2 or CYP19A1 or CYP1B1 or CYP2C9 or CYP2C8 or CYP1A1 or CYP1A2 or CYP4B1 or CYP2U1 or CYP3A4 or CYP3A7 or CYP2C19 or CYP4F11 or CYP4F12 or CYP4F8 or CYP2B6 or CYP2F1 or CYP2A13 or CYP2A7 or CYP2A6
   Evidence: PMID 8651708

25. MAR00954, EC 1.14.14.1
   arachidonate + H+ + NADPH + O2 -> 14,15-EET + H2O + NADP+  (cytosol)
   Genes: CYP3A43 or CYP2D6 or CYP3A5 or CYP2C18 or CYP2E1 or CYP2J2 or CYP19A1 or CYP1B1 or CYP2C9 or CYP2C8 or CYP1A1 or CYP1A2 or CYP4B1 or CYP2U1 or CYP3A4 or CYP3A7 or CYP2C19 or CYP4F11 or CYP4F12 or CYP4F8 or CYP2B6 or CYP2F1 or CYP2A13 or CYP2A7 or CYP2A6

26. 14,15-EET hydrolase (MAR00957), EC 3.3.2.9, 3.3.2.10
   14,15-EET + H2O -> 14,15-DHET  (cytosol)
   Genes: EPHX2 or EPHX1

27. MAR01068, EC 1.1.1.35, 1.3.3.6, 2.3.1.154, 2.3.1.16, 3.1.2.2, 4.2.1.17, 5.1.99.4, 6.2.1.-
   14,15-EET + ATP + CoA + 2 H2O + NAD+ + O2 -> 12,13-epoxy-(6Z,9Z)-octadecadienoic acid + acetyl-CoA + AMP + H2O2 + NADH + PPi  (cytosol)
   Genes: ACAA1 or HSD17B10 or HADHA or ACOX3 or ACOT7 or ACOT8 or ACOT2 or ECHS1 or HSD17B4 or BAAT or HADHB or HADH or SLC27A2 or SLC27A3 or ACOX1 or ACSF2 or ACAA2 or AMACR

28. MAR01069, EC 1.1.1.35, 1.3.3.6, 2.3.1.154, 2.3.1.16, 3.1.2.2, 4.2.1.17, 5.1.99.4, 6.2.1.-
   12,13-epoxy-(6Z,9Z)-octadecadienoic acid + ATP + CoA + 2 H2O + NAD+ + O2 -> 10,11-epoxy-(4Z,7Z)-hexadecadienoic acid + acetyl-CoA + AMP + 2 H+ + H2O2 + NADH + PPi  (cytosol)
   Genes: ACAA1 or HSD17B10 or HADHA or ACOX3 or ACOT7 or ACOT8 or ACOT2 or ECHS1 or HSD17B4 or BAAT or HADHB or HADH or SLC27A2 or SLC27A3 or ACOX1 or ACSF2 or ACAA2 or AMACR

29. MAR01070, EC 1.1.1.35, 1.3.3.6, 2.3.1.154, 2.3.1.16, 3.1.2.2, 4.2.1.17, 5.1.99.4, 6.2.1.-
   10,11-epoxy-(4Z,7Z)-hexadecadienoic acid + ATP + CoA + H+ + 2 H2O + NAD+ + O2 -> 8,9-epoxy-(5Z)-tetradecenoic acid + acetyl-CoA + AMP + H2O2 + NADH + PPi  (cytosol)
   Genes: ACAA1 or HSD17B10 or HADHA or ACOX3 or ACOT7 or ACOT8 or ACOT2 or ECHS1 or HSD17B4 or BAAT or HADHB or HADH or SLC27A2 or SLC27A3 or ACOX1 or ACSF2 or ACAA2 or AMACR

30. MAR00955, EC 1.14.14.1
   arachidonate + FADH2 + O2 -> 14,15-EET + FAD + H2O  (cytosol)
   Genes: CYP3A43 or CYP2D6 or CYP3A5 or CYP2C18 or CYP2E1 or CYP2J2 or CYP19A1 or CYP1B1 or CYP2C9 or CYP2C8 or CYP1A1 or CYP1A2 or CYP4B1 or CYP2U1 or CYP3A4 or CYP3A7 or CYP2C19 or CYP4F11 or CYP4F12 or CYP4F8 or CYP2B6 or CYP2F1 or CYP2A13 or CYP2A7 or CYP2A6
   Evidence: PMID 8651708

31. MAR00956, EC 1.14.14.1
   arachidonate + FADH2 + O2 -> 14,15-EET + FAD + H2O  (endoplasmic reticulum)
   Genes: CYP3A43 or CYP2D6 or CYP3A5 or CYP2C18 or CYP2E1 or CYP2J2 or CYP19A1 or CYP1B1 or CYP2C9 or CYP2C8 or CYP1A1 or CYP1A2 or CYP4B1 or CYP2U1 or CYP3A4 or CYP3A7 or CYP2C19 or CYP4F11 or CYP4F12 or CYP4F8 or CYP2B6 or CYP2F1 or CYP2A13 or CYP2A7 or CYP2A6
   Evidence: PMID 8651708

32. Arachidonate:oxygen 5-oxidoreductase (MAR00958), EC 1.13.11.34
   arachidonate + O2 -> 5(S)-HPETE  (cytosol)
   Genes: ALOX5
   Evidence: PMID 3118366, 3164719, 3006030

33. arachidonate:oxygen 5-oxidoreductase (MAR00959), EC 1.13.11.34
   5(S)-HPETE -> H2O + leukotriene A4  (cytosol)
   Genes: ALOX5
   Evidence: PMID 3164719, 3118366, 3006030

34. Glutathione: 5-HPETE oxidoreductase (MAR00960), EC 1.11.1.9
   5(S)-HPETE + 2 GSH -> 5(S)-HETE + GSSG + H2O  (cytosol)
   Genes: GPX7 or PRDX6 or GPX4 or GPX2 or GPX3 or GPX5 or GPX1

35. MAR00961, EC 1.13.11.31
   5(S)-HETE + 2 H+ + O2 -> H2O + leukotriene B4  (cytosol)
   Genes: ALOX12
   Evidence: PMID 1326548, 7929234

36. Carbonyl Reductase (NADPH) (MAR03886), EC 1.1.1.184
   leukotriene B4 + NADP+ <-> 5-oxo-12-HETE + H+ + NADPH  (cytosol)
   Genes: CBR1 or CBR3
   Evidence: PMID 1326548, 7929234

37. MAR00979
   5-oxo-12-HETE <-> 5-oxo-6-trans-LTB4  (cytosol)
   Evidence: PMID 1326548, 7929234

38. MAR00980, EC 1.1.1.184
   5,12-DiHETE + NADP+ <-> 5-oxo-12-HETE + H+ + NADPH  (cytosol)
   Genes: DHRS4 or CBR1 or CBR3
   Evidence: PMID 7929234, 1326548

39. MAR00969, EC 1.14.13.30
   5(S)-HETE + H+ + NADPH + O2 -> 20-hydroxy-5S-HETE + H2O + NADP+  (cytosol)
   Genes: CYP4F11 or CYP4F2 or CYP4F8 or CYP4F3
   Evidence: PMID 7929234, 1326548

40. MAR00971, EC 1.13.11.34
   5(S)-HETE + 2 H+ + O2 -> 5,15-DiHETE + H2O  (cytosol)
   Genes: ALOX5
   Evidence: PMID 1326548, 7929234

41. MAR00973, EC 1.1.1.184
   5(S)-HETE + NADP+ <-> 5-oxo-ETE + H+ + NADPH  (cytosol)
   Genes: DHRS4 or CBR1 or CBR3
   Evidence: PMID 1326548, 7929234

42. MAR00976, EC 1.13.11.31
   5-oxo-ETE + 2 H+ + O2 -> 5-oxo-12-HETE + H2O  (cytosol)
   Genes: ALOX12
   Evidence: PMID 7929234, 1326548

43. Arachidonate 12-Lipoxygenase (MAR03932), EC 1.13.11.31
   2 5-oxo-ETE + O2 -> 2 5-oxo-12-HETE  (cytosol)
   Genes: ALOX12
   Evidence: PMID 1326548, 7929234

44. Glutathione: 5-HPETE oxidoreductase (MAR00963), EC 1.11.1.9
   5(S)-HPETE + 2 GSH -> 5(S)-HETE + GSSG + H2O  (mitochondria)
   Genes: GPX7 or PRDX6 or GPX4 or GPX2 or GPX3 or GPX5 or GPX1

45. MAR00964, EC 1.13.11.31
   5(S)-HETE + 2 H+ + O2 -> H2O + leukotriene B4  (mitochondria)
   Genes: ALOX12
   Evidence: PMID 1326548, 7929234

46. Carbonyl Reductase (NADPH) (MAR03887), EC 1.1.1.184
   leukotriene B4 + NADP+ <-> H+ + NADPH + 5-oxo-12-HETE  (mitochondria)
   Genes: DHRS4
   Evidence: PMID 1326548, 7929234

47. Carbonyl Reductase (NADPH) (MAR03894), EC 1.1.1.184
   5(S)-HETE + NADP+ <-> H+ + NADPH + 5-oxo-ETE  (mitochondria)
   Genes: DHRS4
   Evidence: PMID 1326548, 7929234

48. MAR00967, EC 1.13.11.31
   5(S)-HETE + 2 H+ + O2 -> H2O + leukotriene B4  (endoplasmic reticulum)
   Genes: ALOX12
   Evidence: PMID 1326548, 7929234

49. MAR00981, EC 1.14.13.30
   5,12-DiHETE + H+ + NADPH + O2 -> 5,12,20-TriHETE + H2O + NADP+  (cytosol)
   Genes: CYP4F11 or CYP4F2 or CYP4F8 or CYP4F3
   Evidence: PMID 9837935, 2377602, 10224163

50. arachidonate:oxygen 15-oxidoreductase (MAR00983), EC 1.13.11.33
   arachidonate + O2 -> 15(S)-HPETE  (cytosol)
   Genes: ALOX15 or ALOX15B

51. MAR00991, EC 1.14.14.1
   15(S)-HPETE <-> 15H-11,12-EETA  (cytosol)
   Genes: CYP3A43 or CYP2D6 or CYP3A5 or CYP2C18 or CYP2E1 or CYP2J2 or CYP19A1 or CYP1B1 or CYP2C9 or CYP2C8 or CYP1A1 or CYP1A2 or CYP4B1 or CYP2U1 or CYP3A4 or CYP3A7 or CYP2C19 or CYP4F11 or CYP4F12 or CYP4F8 or CYP2B6 or CYP2F1 or CYP2A13 or CYP2A7 or CYP2A6

52. MAR00992, EC 1.14.14.1
   11,12,15-THETA <-> 15H-11,12-EETA + H2O  (cytosol)
   Genes: CYP3A43 or CYP2D6 or CYP3A5 or CYP2C18 or CYP2E1 or CYP2J2 or CYP19A1 or CYP1B1 or CYP2C9 or CYP2C8 or CYP1A1 or CYP1A2 or CYP4B1 or CYP2U1 or CYP3A4 or CYP3A7 or CYP2C19 or CYP4F11 or CYP4F12 or CYP4F8 or CYP2B6 or CYP2F1 or CYP2A13 or CYP2A7 or CYP2A6

53. MAR00993, EC 1.14.14.1
   11h-14,15-EETA <-> 15(S)-HPETE  (cytosol)
   Genes: CYP3A43 or CYP2D6 or CYP3A5 or CYP2C18 or CYP2E1 or CYP2J2 or CYP19A1 or CYP1B1 or CYP2C9 or CYP2C8 or CYP1A1 or CYP1A2 or CYP4B1 or CYP2U1 or CYP3A4 or CYP3A7 or CYP2C19 or CYP4F11 or CYP4F12 or CYP4F8 or CYP2B6 or CYP2F1 or CYP2A13 or CYP2A7 or CYP2A6

54. MAR01010, EC 1.13.11.31
   14,15-DiHETE <-> 15(S)-HPETE  (cytosol)
   Genes: ALOX12
   Evidence: PMID 10224163

55. MAR01015, EC 1.13.11.34
   15(S)-HPETE + O2 -> 5,6-epoxytetraene + H2O2  (cytosol)
   Genes: ALOX5
   Evidence: PMID 9870464, 11323741

56. MAR01020, EC 3.3.2.9, 3.3.2.10
   5,6-epoxytetraene + H2O <-> lipoxin B4  (cytosol)
   Genes: EPHX2 or EPHX1
   Evidence: PMID 11323741, 9870464

57. MAR01025, EC 3.3.2.9, 3.3.2.10
   5,6-epoxytetraene + H2O <-> lipoxin A4  (cytosol)
   Genes: EPHX2 or EPHX1
   Evidence: PMID 9870464, 11323741

58. arachidonate:oxygen 15-oxidoreductase (MAR00985), EC 1.13.11.33
   arachidonate + O2 -> 15(S)-HPETE  (nucleus)
   Genes: ALOX15 or ALOX15B

59. MAR01011, EC 1.13.11.31
   14,15-DiHETE <-> 15(S)-HPETE  (nucleus)
   Genes: ALOX12
   Evidence: PMID 10224163

60. MAR01016, EC 1.13.11.34
   15(S)-HPETE + O2 -> 5,6-epoxytetraene + H2O2  (nucleus)
   Genes: ALOX5
   Evidence: PMID 9870464, 11323741

61. MAR01021, EC 3.3.2.9, 3.3.2.10
   5,6-epoxytetraene + H2O <-> lipoxin B4  (nucleus)
   Genes: EPHX2 or EPHX1
   Evidence: PMID 11323741, 9870464

62. MAR01026, EC 3.3.2.9, 3.3.2.10
   5,6-epoxytetraene + H2O <-> lipoxin A4  (nucleus)
   Genes: EPHX2 or EPHX1
   Evidence: PMID 9870464, 11323741

63. arachidonate:oxygen 15-oxidoreductase (MAR00986), EC 1.13.11.33
   arachidonate + O2 -> 15(S)-HPETE  (endoplasmic reticulum)
   Genes: ALOX15 or ALOX15B

64. MAR01017, EC 1.13.11.34
   15(S)-HPETE + O2 -> 5,6-epoxytetraene + H2O2  (endoplasmic reticulum)
   Genes: ALOX5
   Evidence: PMID 9870464, 11323741

65. MAR01022, EC 3.3.2.9, 3.3.2.10
   5,6-epoxytetraene + H2O <-> lipoxin B4  (endoplasmic reticulum)
   Genes: EPHX2 or EPHX1
   Evidence: PMID 11323741, 9870464

66. MAR01027, EC 3.3.2.9, 3.3.2.10
   5,6-epoxytetraene + H2O <-> lipoxin A4  (endoplasmic reticulum)
   Genes: EPHX2 or EPHX1
   Evidence: PMID 9870464, 11323741

67. MAR00994, EC 1.14.14.1
   11,14,15-THETA <-> 11h-14,15-EETA + H2O  (cytosol)
   Genes: CYP3A43 or CYP2D6 or CYP3A5 or CYP2C18 or CYP2E1 or CYP2J2 or CYP19A1 or CYP1B1 or CYP2C9 or CYP2C8 or CYP1A1 or CYP1A2 or CYP4B1 or CYP2U1 or CYP3A4 or CYP3A7 or CYP2C19 or CYP4F11 or CYP4F12 or CYP4F8 or CYP2B6 or CYP2F1 or CYP2A13 or CYP2A7 or CYP2A6

68. MAR00995, EC 1.14.99.1
   arachidonate + H+ + NADPH + O2 -> 15(R)-HETE + H2O + NADP+  (cytosol)
   Genes: PTGS2 or PTGS1

69. MAR00998, EC 1.13.11.34
   15(R)-HETE + O2 -> (5S,6S)-epoxy-(15R)-hydroxy-ETE + H2O  (cytosol)
   Genes: ALOX5
   Evidence: PMID 11323741, 9870464

70. MAR01002, EC 3.3.2.9, 3.3.2.10
   (5S,6S)-epoxy-(15R)-hydroxy-ETE + H2O <-> 15-epi-lipoxin A4  (cytosol)
   Genes: EPHX2 or EPHX1
   Evidence: PMID 11323741, 9870464

71. MAR01006, EC 3.3.2.9, 3.3.2.10
   (5S,6S)-epoxy-(15R)-hydroxy-ETE + H2O <-> 15-epi-lipoxin B4  (cytosol)
   Genes: EPHX2 or EPHX1
   Evidence: PMID 11323741, 9870464

72. MAR00997, EC 1.14.99.1
   arachidonate + H+ + NADPH + O2 -> 15(R)-HETE + H2O + NADP+  (endoplasmic reticulum)
   Genes: PTGS2 or PTGS1

73. MAR01000, EC 1.13.11.34
   15(R)-HETE + O2 -> (5S,6S)-epoxy-(15R)-hydroxy-ETE + H2O  (endoplasmic reticulum)
   Genes: ALOX5
   Evidence: PMID 11323741, 9870464

74. MAR01004, EC 3.3.2.9, 3.3.2.10
   (5S,6S)-epoxy-(15R)-hydroxy-ETE + H2O <-> 15-epi-lipoxin A4  (endoplasmic reticulum)
   Genes: EPHX2 or EPHX1
   Evidence: PMID 11323741, 9870464

75. MAR01008, EC 3.3.2.9, 3.3.2.10
   (5S,6S)-epoxy-(15R)-hydroxy-ETE + H2O <-> 15-epi-lipoxin B4  (endoplasmic reticulum)
   Genes: EPHX2 or EPHX1
   Evidence: PMID 11323741, 9870464

76. MAR01013, EC 1.13.11.34
   14,15-DiHETE + 2 H+ + O2 -> H2O + lipoxin B4  (cytosol)
   Genes: ALOX5
   Evidence: PMID 9870464, 11323741

77. MAR01014, EC 1.13.11.34
   14,15-DiHETE + 2 H+ + O2 -> H2O + lipoxin B4  (nucleus)
   Genes: ALOX5
   Evidence: PMID 9870464, 11323741

78. arachidonate:oxygen 12-oxidoreductase (MAR01029), EC 1.13.11.31
   arachidonate + O2 -> 12(S)-HPETE  (cytosol)
   Genes: ALOX12

79. MAR01037, EC 1.13.11.31
   12(S)-HPETE + 2 GSH -> 12(S)-HETE + GSSG + H2O  (cytosol)
   Genes: ALOX12

80. MAR01071, EC 1.14.13.30
   12(S)-HETE + H+ + NADPH + O2 -> 12,20-diHETE + H2O + NADP+  (cytosol)
   Genes: CYP4F11 or CYP4F2 or CYP4F8 or CYP4F3
   Evidence: PMID 3040745

81. MAR01073, EC 1.13.11.31
   12(S)-HETE + 2 H+ + O2 -> 11,12-dihydroxy-(5E,7E,9E,14Z)-eicosatetraenoate + H2O  (cytosol)
   Genes: ALOX12

82. MAR01074, EC 1.3.1.-
   12(S)-HETE + H+ + NADH <-> 12-hetre + NAD+  (cytosol)
   Genes: HSD17B12

83. MAR01075, EC 1.13.11.34
   12(S)-HETE + 2 H+ + O2 -> H2O + leukotriene B4  (cytosol)
   Genes: ALOX5
   Evidence: PMID 9837935, 2377602, 10224163

84. 12-HPETE hydroxymutase (MAR01043), EC 1.11.1.9
   12(S)-HPETE <-> hepoxilin A3  (cytosol)
   Genes: GPX7 or PRDX6 or GPX4 or GPX2 or GPX3 or GPX5 or GPX1
   Evidence: PMID 9837935, 3942774, 2377602, 10224163

85. MAR01050, EC 2.5.1.18
   GSH + hepoxilin A3 <-> hepoxilin A3-c  (cytosol)
   Genes: GSTP1 or MGST2 or GSTZ1 or GSTM1 or GSTM5 or GSTM3 or MGST3 or PTGES or GSTO1 or HPGDS or GSTM4 or GSTA4 or GSTA3 or GSTA5 or GSTK1 or GSTM2 or GSTA1
   Evidence: PMID 9755286

86. MAR01055, EC 3.3.2.9, 3.3.2.10
   H2O + hepoxilin A3 <-> trioxilin A3  (cytosol)
   Genes: EPHX2 or EPHX1
   Evidence: PMID 3942774

87. MAR01059, EC 1.14.13.30
   H+ + hepoxilin A3 + NADPH + O2 -> 20-OH-hepoxilin A3 + H2O + NADP+  (cytosol)
   Genes: CYP4F11 or CYP4F2 or CYP4F8 or CYP4F3
   Evidence: PMID 9837935, 2377602, 10224163

88. arachidonate:oxygen 12-oxidoreductase (MAR01030), EC 1.13.11.31
   arachidonate + O2 -> 12(S)-HPETE  (extracellular)
   Genes: ALOX12

89. 12-HPETE hydroxymutase (MAR01045), EC 1.11.1.9
   12(S)-HPETE <-> hepoxilin A3  (extracellular)
   Genes: GPX7 or PRDX6 or GPX4 or GPX2 or GPX3 or GPX5 or GPX1
   Evidence: PMID 9837935, 3942774, 2377602, 10224163

90. arachidonate:oxygen 12-oxidoreductase (MAR01033), EC 1.13.11.31
   arachidonate + O2 -> 12(S)-HPETE  (endoplasmic reticulum)
   Genes: ALOX12

91. MAR01039, EC 1.13.11.31
   12(S)-HPETE + 2 GSH -> 12(S)-HETE + GSSG + H2O  (endoplasmic reticulum)
   Genes: ALOX12

92. MAR01072, EC 1.14.13.30
   12(S)-HETE + H+ + NADPH + O2 -> 12,20-diHETE + H2O + NADP+  (endoplasmic reticulum)
   Genes: CYP4F11 or CYP4F2 or CYP4F8 or CYP4F3
   Evidence: PMID 3040745

93. MAR01077, EC 1.13.11.34
   12(S)-HETE + 2 H+ + O2 -> H2O + leukotriene B4  (endoplasmic reticulum)
   Genes: ALOX5
   Evidence: PMID 9837935, 2377602, 10224163

94. 12-HPETE hydroxymutase (MAR01049), EC 1.11.1.9
   12(S)-HPETE <-> hepoxilin A3  (endoplasmic reticulum)
   Genes: GPX7 or PRDX6 or GPX4 or GPX2 or GPX3 or GPX5 or GPX1
   Evidence: PMID 9837935, 3942774, 2377602, 10224163

95. MAR01057, EC 3.3.2.9, 3.3.2.10
   H2O + hepoxilin A3 <-> trioxilin A3  (endoplasmic reticulum)
   Genes: EPHX2 or EPHX1
   Evidence: PMID 3942774

96. MAR01061, EC 1.14.13.30
   H+ + hepoxilin A3 + NADPH + O2 -> 20-OH-hepoxilin A3 + H2O + NADP+  (endoplasmic reticulum)
   Genes: CYP4F11 or CYP4F2 or CYP4F8 or CYP4F3
   Evidence: PMID 9837935, 2377602, 10224163

97. Arachidonate:oxygen 8-oxidoreductase (MAR01062), EC 1.13.11.31
   arachidonate + O2 -> 8(S)-HPETE  (cytosol)
   Genes: ALOX12

98. MAR01063, EC 1.13.11.31
   8(S)-HPETE + 2 GSH -> 8(S)-HETE + GSSG + H2O  (cytosol)
   Genes: ALOX12

99. Arachidonate: oxygen 11-oxidoreductase (MAR01064), EC 1.13.11.31
   arachidonate + O2 -> (11R)-HPETE  (cytosol)
   Genes: ALOX12

100. MAR03015, EC 3.1.2.2, 3.1.2.22
   arachidonyl-CoA + H2O -> arachidonate + CoA + H+  (peroxisome)
   Genes: ACOT7 or ACOT2 or PPT1 or BAAT or PPT2
   Evidence: PMID 10092594, 6151837

101. arachidonate:oxygen 15-oxidoreductase (MAR00987), EC 1.13.11.33
   arachidonate + O2 -> 15(S)-HPETE  (peroxisome)
   Genes: ALOX15 or ALOX15B

102. MAR01018, EC 1.13.11.34
   15(S)-HPETE + FAD -> 5,6-epoxytetraene + FADH2  (peroxisome)
   Genes: ALOX5
   Evidence: PMID 9870464, 11323741

103. MAR01023, EC 3.3.2.9, 3.3.2.10
   5,6-epoxytetraene + H2O <-> lipoxin B4  (peroxisome)
   Genes: EPHX2 or EPHX1
   Evidence: PMID 11323741, 9870464

104. MAR01028, EC 3.3.2.9, 3.3.2.10
   5,6-epoxytetraene + H2O <-> lipoxin A4  (peroxisome)
   Genes: EPHX2 or EPHX1
   Evidence: PMID 9870464, 11323741

105. MAR00996, EC 1.14.99.1
   arachidonate + H+ + NADPH + O2 -> 15(R)-HETE + H2O + NADP+  (peroxisome)
   Genes: PTGS2 or PTGS1

106. MAR00999, EC 1.13.11.34
   15(R)-HETE + O2 -> (5S,6S)-epoxy-(15R)-hydroxy-ETE + H2O  (peroxisome)
   Genes: ALOX5
   Evidence: PMID 11323741, 9870464

107. MAR01003, EC 3.3.2.9, 3.3.2.10
   (5S,6S)-epoxy-(15R)-hydroxy-ETE + H2O <-> 15-epi-lipoxin A4  (peroxisome)
   Genes: EPHX2 or EPHX1
   Evidence: PMID 11323741, 9870464

108. MAR01007, EC 3.3.2.9, 3.3.2.10
   (5S,6S)-epoxy-(15R)-hydroxy-ETE + H2O <-> 15-epi-lipoxin B4  (peroxisome)
   Genes: EPHX2 or EPHX1
   Evidence: PMID 11323741, 9870464

109. arachidonate:oxygen 12-oxidoreductase (MAR01034), EC 1.13.11.31
   arachidonate + O2 -> 12(S)-HPETE  (peroxisome)
   Genes: ALOX12

110. 12-HPETE hydroxymutase (MAR01048), EC 1.11.1.9
   12(S)-HPETE <-> hepoxilin A3  (peroxisome)
   Genes: GPX7 or PRDX6 or GPX4 or GPX2 or GPX3 or GPX5 or GPX1
   Evidence: PMID 9837935, 3942774, 2377602, 10224163

111. MAR01054, EC 2.5.1.18
   GSH + hepoxilin A3 <-> hepoxilin A3-c  (peroxisome)
   Genes: GSTP1 or MGST2 or GSTZ1 or GSTM1 or GSTM5 or GSTM3 or MGST3 or PTGES or GSTO1 or HPGDS or GSTM4 or GSTA4 or GSTA3 or GSTA5 or GSTK1 or GSTM2 or GSTA1
   Evidence: PMID 9755286

112. MAR01058, EC 3.3.2.9, 3.3.2.10
   H2O + hepoxilin A3 <-> trioxilin A3  (peroxisome)
   Genes: EPHX2 or EPHX1
   Evidence: PMID 3942774